De Novo Triacylglycerol Biosynthesis TG(14:0/20:3(8Z,11Z,14Z)/18:3(6Z,9Z,12Z)) (SMP0032479, PW033379)

Organism: Homo sapiens
Category: Metabolic

Summary
A triglyceride (TG, triacylglycerol, TAG, or triacylglyceride) is an ester derived from glycerol and three fatty acids. Triglycerides are the main constituents of body fat in humans and other animals, as well as vegetable fat. They are also present in the blood to enable the bidirectional transference of adipose fat and blood glucose from the liver, and are a major component of human skin oils. (Wikipedia) De novo biosynthesis of triglycerides is also known as the phosphatidic acid pathway, and it is mainly associated with the liver and adipose tissue. All membrane-localized enzymes are coloured dark green in the image. First, dihydroxyacetone phosphate (or glycerone phosphate) from glycolysis is used by the cytosolic enzyme glycerol-3-phosphate dehydrogenase [NAD(+)] to synthesize sn-glycerol 3-phosphate. Second, the mitochondrial outer membrane enzyme glycerol-3-phosphate acyltransferase esterifies an acyl-group to the sn-1 position of sn-glycerol 3-phosphate to form 1-acyl-sn-glycerol 3-phosphate (lysophosphatidic acid or LPA). The next three steps are localized to the endoplasmic reticulum membrane. The enzyme 1-acyl-sn-glycerol-3-phosphate acyltransferase converts LPA into phosphatidic acid (1,2-diacyl-sn-glycerol 3-phosphate) by esterifying an acyl-group to the sn-2 position of the glycerol backbone. Next, magnesium-dependent phosphatidate phosphatase catalyzes the conversion of phosphatidic acid into diacylglycerol. Last, the enzyme diacylglycerol O-acyltransferase synthesizes triacylglycerol from diacylglycerol and a fatty acyl-CoA.

Proteins
Glycerol-3-phosphate acyltransferase 1, mitochondrial (GPAM, Q9HCL2); Glycerol-3-phosphate dehydrogenase [NAD(+)], cytoplasmic (GPD1, P21695); 1-acyl-sn-glycerol-3-phosphate acyltransferase alpha (AGPAT1, Q99943); Diacylglycerol O-acyltransferase 1 (DGAT1, O75907); Phosphatidate phosphatase LPIN1 (LPIN1, Q14693)

Metabolites
Coenzyme A; DG(14:0/20:3(8Z,11Z,14Z)/0:0); Dihomo-gamma-Linolenoyl-CoA; Dihydroxyacetone phosphate; Glycerol 3-phosphate; Hydrogen Ion; LPA(14:0/0:0); NAD; NADH; PA(14:0/20:3(8Z,11Z,14Z)); Phosphate; TG(14:0/20:3(8Z,11Z,14Z)/18:3(6Z,9Z,12Z)); Tetradecanoyl-CoA; Water; gamma-Linolenoyl-CoA

Reactions and transport
1. NADH + Dihydroxyacetone phosphate + Hydrogen Ion => NAD + Glycerol 3-phosphate; catalysed by Glycerol-3-phosphate dehydrogenase [NAD(+)], cytoplasmic (GPD1)
2. Tetradecanoyl-CoA + Glycerol 3-phosphate => Coenzyme A + LPA(14:0/0:0); catalysed by Glycerol-3-phosphate acyltransferase 1, mitochondrial (GPAM)
3. Dihomo-gamma-Linolenoyl-CoA + LPA(14:0/0:0) => Coenzyme A + PA(14:0/20:3(8Z,11Z,14Z)); catalysed by 1-acyl-sn-glycerol-3-phosphate acyltransferase alpha (AGPAT1)
4. Water + PA(14:0/20:3(8Z,11Z,14Z)) => DG(14:0/20:3(8Z,11Z,14Z)/0:0) + Phosphate; catalysed by Phosphatidate phosphatase LPIN1 (LPIN1)
5. DG(14:0/20:3(8Z,11Z,14Z)/0:0) + gamma-Linolenoyl-CoA => Coenzyme A + TG(14:0/20:3(8Z,11Z,14Z)/18:3(6Z,9Z,12Z)); catalysed by Diacylglycerol O-acyltransferase 1 (DGAT1)

Linked pathways
Glycolysis via Dihydroxyacetone phosphate

References
PMID 18238778, PMID 21873652, PMID 16214399, PMID 8944226, PMID 24549054, PMID 7772607, PMID 14702039, PMID 17974005